One subsystem of Published model iAI549, a genome-scale metabolic model of an organism that the file does not name: 1 reaction and 1 gene.
The model file names no subsystems; reactions are grouped by the subsystem or pathway that their identifiers have in BiGG, VMH, KEGG or MetaCyc, so a group may be only a fragment of its pathway.

1. LL Diaminopimelate aminotransferase
   LL 2 6 Diaminoheptanedioate + 2 Oxoglutarate <=> L Glutamate + H2O + H + 2 3 4 5 Tetrahydrodipicolinate  (cytosol)
   Genes: 190

Subsystem: Lysine metabolism